Pathway: Sulfur metabolism - Methylorubrum extorquens AM1
KEGG pathway mea00920
Organism: Methylorubrum extorquens AM1 (Prokaryotes > Bacteria > Alphaproteobacteria > Methylorubrum)
Projected from a reference pathway through KEGG orthologs, so not all of it need apply to this organism.
Class: Metabolism > Energy metabolism

Sulfur is an essential element for life and the metabolism of organic sulfur compounds plays an important role in the global sulfur cycle. Sulfur occurs in various oxidation states ranging from +6 in sulfate to -2 in sulfide (H2S). Sulfate reduction can occur in both an energy consuming assimilatory pathway and an energy producing dissimilatory pathway. The assimilatory pathway, which is found in a wide range of organisms, produces reduced sulfur compounds for the biosynthesis of S-containing amino acids and does not lead to direct excretion of sulfide. In the dissimilatory pathway, which is restricted to obligatory anaerobic bacterial and archaeal lineages, sulfate (or sulfur) is the terminal electron acceptor of the respiratory chain producing large quantities of inorganic sulfide. Both pathways start from the activation of sulfate by reaction with ATP to form adenylyl sulfate (APS). In the assimilatory pathway APS is converted to 3'-phosphoadenylyl sulfate (PAPS) and then reduced to sulfite, and sulfite is further reduced to sulfide by the assimilatory sulfite reductase. In the dissimilatory pathway APS is directly reduced to sulfite, and sulfite is further reduced to sulfide by the dissimilatory sulfite reductase. The capacity for oxidation of sulfur is quite widespread among bacteria and archaea, comprising phototrophs and chemolithoautotrophs. The SOX (sulfur-oxidation) system is a well-known sulfur oxidation pathway and is found in both photosynthetic and non-photosynthetic sulfur-oxidizing bacteria. Green sulfur bacteria and purple sulfur bacteria carry out anoxygenic photosynthesis with reduced sulfur compounds such as sulfide and elemental sulfur, as well as thiosulfate (in some species with the SOX system), as the electron donor for photoautotrophic growth. In some chemolithoautotrophic sulfur oxidizers (such as Thiobacillus denitrificans), it has been suggested that dissimilatory sulfur reduction enzymes operate in the reverse direction, forming a sulfur oxidation pathway from sulfite to APS and then to sulfate.

Cysteine biosynthesis, serine => cysteine (module M00021, complete in this genome)
Step 1: L-Serine => O-Acetyl-L-serine. L-Serine + Acetyl-CoA <=> O-Acetyl-L-serine + CoA (R00586, EC 2.3.1.30). Catalysed by serine O-acetyltransferase: cysE (Mex_1p0953), cysE (Mex_1p2100).
Step 2: O-Acetyl-L-serine + Hydrogen sulfide => L-Cysteine. O-Acetyl-L-serine + Hydrogen sulfide <=> L-Cysteine + Acetate (R00897, EC 2.5.1.47). Catalysed by cysteine synthase: cysK (Mex_1p0751), cysK (Mex_1p1278).

Assimilatory sulfate reduction, sulfate => H2S (module M00176, partly present)
Step 1: Sulfate <=> Adenylyl sulfate. ATP + Sulfate <=> Diphosphate + Adenylyl sulfate (R00529, EC 2.7.7.4). Catalysed by sulfate adenylyltransferase subunit 1: cysN (Mex_1p2228); sulfate adenylyltransferase subunit 2: cysD (Mex_1p2229).
Step 2: Adenylyl sulfate => 3'-Phosphoadenylyl sulfate. Reaction R00509. No gene is listed for this step.
Step 3: 3'-Phosphoadenylyl sulfate => Sulfite. Thioredoxin + 3'-Phosphoadenylyl sulfate <=> Thioredoxin disulfide + Sulfite + Adenosine 3',5'-bisphosphate (R02021, EC 1.8.4.8). Catalysed by phosphoadenosine phosphosulfate reductase: cysH (Mex_1p2230).
Step 4: Sulfite <=> Hydrogen sulfide. Hydrogen sulfide + 3 NADP+ + 3 H2O <=> Sulfite + 3 NADPH + 3 H+ (R00858, EC 1.8.1.2). Catalysed by sulfite reductase (NADPH) flavoprotein alpha-component: cysJ (Mex_1p2232), Mex_1p4939; sulfite reductase (NADPH) hemoprotein beta-component: cysI (Mex_1p2233).

Dimethylsulfoniopropionate (DMSP) degradation, demethylation pathway, DMSP => methanethiol (module M00990, partly present)
Step 1: S,S-Dimethyl-beta-propiothetin => 3-(Methylthio)propanoate. Reaction R10333. No gene is listed for this step.
Step 2: 3-(Methylthio)propanoate => 3-(Methylthio)propanoyl-CoA. ATP + 3-(Methylthio)propanoate + CoA <=> AMP + Diphosphate + 3-(Methylthio)propanoyl-CoA (R10820, EC 6.2.1.44). Catalysed by 3-(methylthio)propionyl---CoA ligase: Mex_1p4561.
Step 3: 3-(Methylthio)propanoyl-CoA => 3-(Methylthio)acryloyl-CoA. 3-(Methylthio)propanoyl-CoA + Acceptor <=> 3-(Methylthio)acryloyl-CoA + Reduced acceptor (R11130, EC 1.3.99.41). Catalysed by 3-(methylsulfanyl)propanoyl-CoA dehydrogenase: fadE (Mex_1p3456), Mex_1p4494.
Step 4: 3-(Methylthio)acryloyl-CoA => Methanethiol + Acetaldehyde. Reaction R10936. No gene is listed for this step.

Further reactions
Thiosulfate => Tetrathionate. 2 Thiosulfate + 2 Ferricytochrome c <=> Tetrathionate + 2 Ferrocytochrome c (R00029, EC 1.8.2.2). Catalysed by thiosulfate dehydrogenase: Mex_1p2577.
Thiosulfate => Sulfate. Thiosulfate + 5 H2O + 8 Ferricytochrome c <=> 2 Sulfate + 8 Ferrocytochrome c + 10 H+ (R10151). Catalysed by L-cysteine S-thiosulfotransferase: soxA (Mex_1p2565); L-cysteine S-thiosulfotransferase: soxX (Mex_1p2562); S-sulfosulfanyl-L-cysteine sulfohydrolase: soxB (Mex_1p2566); sulfane dehydrogenase subunit SoxC: soxC (Mex_1p2567), Mex_1p3558; sulfur-oxidizing protein SoxY: conserved hypothetical protein (Mex_1p1704), soxY (Mex_1p2563); sulfur-oxidizing protein SoxZ: soxZ (Mex_1p2564); S-disulfanyl-L-cysteine oxidoreductase SoxD: Mex_1p2568, Mex_1p3559.
3'-Phosphoadenylyl sulfate => Adenylyl sulfate. 3'-Phosphoadenylyl sulfate + H2O <=> Adenylyl sulfate + Orthophosphate (R00508, EC 3.1.3.7). Catalysed by 3'(2'), 5'-bisphosphate nucleotidase: Mex_1p1419.
Sulfite => Sulfate. Sulfite + Oxygen + H2O <=> Sulfate + Hydrogen peroxide (R00533, EC 1.8.3.1). Catalysed by sulfite oxidase: Mex_1p1227.
O-Succinyl-L-homoserine + Hydrogen sulfide => Succinate + L-Homocysteine. O-Succinyl-L-homoserine + Hydrogen sulfide <=> L-Homocysteine + Succinate (R01288, EC 2.5.1.48). Catalysed by cystathionine gamma-synthase: Mex_1p3060.
Hydrogen sulfide => Polysulfide. n Hydrogen sulfide + n Quinone <=> Polysulfide + n Hydroquinone (R10152, EC 1.8.5.4). Catalysed by sulfide:quinone oxidoreductase: conserved hypothetical protein (Mex_1p4211).
Thiosulfate => Sulfite. Thiosulfate + Cyanide ion <=> Sulfite + Thiocyanate (R01931, EC 2.8.1.1). Catalysed by thiosulfate/3-mercaptopyruvate sulfurtransferase: sseA (Mex_1p2537).
L-Homoserine => O-Succinyl-L-homoserine. Succinyl-CoA + L-Homoserine <=> CoA + O-Succinyl-L-homoserine (R01777, EC 2.3.1.46). Catalysed by homoserine O-acetyltransferase/O-succinyltransferase: metX (Mex_1p1689), Mex_1p3602, Mex_1p4456; homoserine O-succinyltransferase/O-acetyltransferase: Mex_1p5056.
Alkanesulfonate => Sulfite. Alkanesulfonate + Reduced FMN + Oxygen <=> Aldehyde + FMN + Sulfite + H2O (R07210, EC 1.14.14.5). Catalysed by FMN reductase: ssuE (Mex_1p3632); alkanesulfonate monooxygenase: Mex_1p0947, ssuD (Mex_1p3561), ssuD (Mex_1p3637).
Dimethyl sulfone => Methanesulfonic acid. Dimethyl sulfone + 2 Reduced FMN + 2 Oxygen <=> Methanesulfonic acid + Formaldehyde + 2 FMN + 2 H2O (R10203, EC 1.14.14.35). Catalysed by dimethylsulfone monooxygenase: Mex_1p3920.
Methanesulfonic acid => Sulfite. Methanesulfonic acid + Reduced FMN + Oxygen <=> FMN + Sulfite + H2O + Formaldehyde (R10206, EC 1.14.14.34, 1.14.14.5). Catalysed by FMN reductase: ssuE; alkanesulfonate monooxygenase: Mex_1p0947, ssuD.

Other genes on the map
cysP (Mex_1p0403): ABC transporter, periplasmic protein, putative sulfate/thiosulfate transporter [K23163]
cysU (Mex_1p0404): ABC transporter, permease, putative sulfate/thiosulfate transporter [K02046]
cysW (Mex_1p0405): ABC transporter, permease, putative sulfate/thiosulfate transporter [K02047]
cysA (Mex_1p0406): ABC transporter, ATPase, putative sulfate/thiosulfate transporter [K02045; EC 7.3.2.3]
Mex_1p0228: sulfonate transport system substrate-binding protein [K15553]
Mex_1p0945: ABC transporter, periplasmic protein [K15553]
ssuA (Mex_1p0948): ABC transporter, substrate-binding protein, aliphatic sulphonates [K15553]
Mex_1p3557: putative extracellular solute-binding protein precursor, putative sulfonate-binding protein precursor [K15553]
ssuA (Mex_1p3560): alkanesulfonate transport protein, periplasmic-binding subunit, ABC superfamily (tat pathway signal) [K15553]
Mex_1p3566: ABC family transporter, periplasmic protein [K15553]
ssuA (Mex_1p3633): alkanesulfonate transport protein, periplasmic-binding subunit, ABC superfamily [K15553]
ssuA (Mex_1p3638): alkanesulfonate transport protein, periplasmic-binding subunit, ABC superfamily [K15553]
ssuA (Mex_1p3639): alkanesulfonate transport protein, periplasmic-binding subunit, ABC superfamily [K15553]
putative ABC transporter (Mex_1p4820): putative sulfonate-binding protein precursor [K15553]
ssuC (Mex_1p0226): alkanesulfonate transporter subunit; membrane component of ABC superfamily [K15554]
Mex_1p0944: ABC transporter, permease [K15554]
Mex_1p3565: ABC superfamily transporter membrane protein [K15554]
Mex_1p4821: Putative aliphatic sulfonates transport permease protein ssuC [K15554]
ssuB (Mex_1p0225): alkanesulfonate transport protein (ABC superfamily, atp_bind) [K15555; EC 7.6.2.14]
Mex_1p0943: ABC transporter, ATPase [K15555; EC 7.6.2.14]
ssuB (Mex_1p3564): ATP-binding component of ABC superfamily; putative alkanesulfonate transporter subunit [K15555; EC 7.6.2.14]
ssuB (Mex_1p3636): alkanesulfonate transport protein, ATP-binding protein [K15555; EC 7.6.2.14]
ssuB (Mex_1p4822): alkanesulfonate transporter subunit; ATP-binding component of ABC superfamily [K15555; EC 7.6.2.14]

Modules complete in this genome
Cysteine biosynthesis, serine => cysteine (M00021)
Sulfur oxidation, SOX system, thiosulfate => sulfate (M00595)
